Arginine and proline metabolism in Escherichia coli str. K-12 substr. MG1655
Subsystem of m9-EX_fru_e:10.0Context_Model (extrevaro/e-merlin), a genome-scale metabolic model of Escherichia coli str. K-12 substr. MG1655. It holds 31 reactions and 34 genes.
The model file names no subsystems; reactions are grouped by the subsystem or pathway that their identifiers have in BiGG, VMH, KEGG or MetaCyc, so a group may be only a fragment of its pathway.

reaction | equation | compartment | EC | gene rule | PMID
Aminobutyraldehyde dehydrogenase | 4-Aminobutanal + H2O + NAD+ → 4-Aminobutanoate + 2 H+ + NADH | cytosol | 1.2.1.-, 1.2.1.19, 1.2.1.3 | patD [b1444] | -
4-aminobutyrate transaminase | 4-Aminobutanoate + 2-Oxoglutarate → L-Glutamate + Succinic semialdehyde | cytosol | 2.6.1.19 | puuE [b1302] or gabT [b2662] | -
N-acetylglutamate synthase | Acetyl-CoA + L-Glutamate → N-Acetyl-L-glutamate + CoA + H+ | cytosol | 2.3.1.1 | argA [b2818] | -
Acetylglutamate kinase | N-Acetyl-L-glutamate + ATP C10H12N5O13P3 → N-Acetyl-L-glutamyl 5-phosphate + ADP C10H12N5O10P2 | cytosol | 2.7.2.8 | argB [b3959] | -
N-acetyl-g-glutamyl-phosphate reductase | N-Acetyl-L-glutamate 5-semialdehyde + NADP+ + Phosphate ⇌ N-Acetyl-L-glutamyl 5-phosphate + H+ + NADPH | cytosol | 1.2.1.38 | argC [b3958] | -
Acetylornithine transaminase | N2-Acetyl-L-ornithine + 2-Oxoglutarate ⇌ N-Acetyl-L-glutamate 5-semialdehyde + L-Glutamate | cytosol | 2.6.1.11 | astC [b1748] or argD [b3359] | -
Glutamate 5-kinase | ATP C10H12N5O13P3 + L-Glutamate → ADP C10H12N5O10P2 + L-Glutamate 5-phosphate | cytosol | 2.7.2.11 | proB [b0242] | -
Glutamate-5-semialdehyde dehydrogenase | L-Glutamate 5-phosphate + H+ + NADPH → L-Glutamate 5-semialdehyde + NADP+ + Phosphate | cytosol | 1.2.1.41 | proA [b0243] | -
L-glutamate 5-semialdehyde dehydratase (spontaneous) | L-Glutamate 5-semialdehyde → 1-Pyrroline-5-carboxylate + H+ + H2O | cytosol | - | none (spontaneous) | -
1-pyrroline-5-carboxylate dehydrogenase | 1-Pyrroline-5-carboxylate + 2 H2O + NAD+ → L-Glutamate + H+ + NADH | cytosol | 1.2.1.88, 1.5.1.12 | putA [b1014] | -
Pyrroline-5-carboxylate reductase | 1-Pyrroline-5-carboxylate + 2 H+ + NADPH → NADP+ + L-Proline | cytosol | 1.5.1.2 | proC [b0386] | -
Proline dehydrogenase | FAD + L-Proline → 1-Pyrroline-5-carboxylate + FADH2 + H+ | cytosol | 1.5.-.-, 1.5.99.8 | putA [b1014] | -
Gamma-hydroxybutyrate dehydrogenase (NADH) | H+ + NADH + Succinic semialdehyde ⇌ Gamma-hydroxybutyrate + NAD+ | cytosol | 1.1.1.61 | yihU [b3882] | -
Succinate-semialdehyde dehydrogenase (NAD) | H2O + NAD+ + Succinic semialdehyde → 2 H+ + NADH + Succinate | cytosol | 1.2.1.16, 1.2.1.24 | sad [b1525] | -
Succinate-semialdehyde dehydrogenase (NADP) | H2O + NADP+ + Succinic semialdehyde → 2 H+ + NADPH + Succinate | cytosol | 1.2.1.16, 1.2.1.79 | sad [b1525] or gabD [b2661] | -
Acetylornithine deacetylase | N2-Acetyl-L-ornithine + H2O → Acetate + Ornithine | cytosol | 3.5.1.14, 3.5.1.16 | argE [b3957] | -
Ornithine Decarboxylase | H+ + Ornithine → CO2 + Putrescine | cytosol | 4.1.1.17 | speF [b0693] or speC [b2965] | -
Spermidine synthase | S-Adenosylmethioninamine + Putrescine → 5-Methylthioadenosine + H+ + Spermidine | cytosol | 2.5.1.16 | speE [b0121] | -
Methylthioadenosine nucleosidase | 5-Methylthioadenosine + H2O → 5-Methylthio-D-ribose + Adenine | cytosol | 3.2.2.16, 3.2.2.9 | mtn [b0159] | -
Spermidine acetyltransferase | Acetyl-CoA + Spermidine → N1-Acetylspermidine + CoA + H+ | cytosol | 2.3.1.57 | speG [b1584] | -
Spermidine acetyltransferase (N8) | Acetyl-CoA + Spermidine → CoA + H+ + N8-Acetylspermidine | cytosol | 2.3.1.57, 2.6.1.29 | speG [b1584] | -
Ornithine carbamoyltransferase | Carbamoyl phosphate + Ornithine ⇌ L-Citrulline + H+ + Phosphate | cytosol | 2.1.3.3 | argF [b0273] or argI [b4254] | -
Argininosuccinate synthase | L-Aspartate + ATP C10H12N5O13P3 + L-Citrulline → AMP C10H12N5O7P + N(omega)-(L-Arginino)succinate + H+ + Diphosphate | cytosol | 6.3.4.5 | argG [b3172] | -
Argininosuccinate lyase | N(omega)-(L-Arginino)succinate ⇌ L-Arginine + Fumarate | cytosol | 4.3.2.1 | argH [b3960] | -
Arginine decarboxylase | L-Arginine + H+ → Agmatine + CO2 | cytosol | 4.1.1.19 | adiA [b4117] | -
Adenosylmethionine decarboxylase | S-Adenosyl-L-methionine + H+ → S-Adenosylmethioninamine + CO2 | cytosol | 4.1.1.50 | speD [b0120] | -
Aminopropylcadaverine synthase | 1,5-Diaminopentane + S-Adenosylmethioninamine → 5-Methylthioadenosine + H+ + N-3-aminopropyl-1,5-diaminopentane | cytosol | 2.5.1, 2.5.1.16 | speE [b0121] | -
Aminopeptidase (pro-gly) | H2O + L-Prolinylglycine → Glycine + L-Proline | cytosol | - | pepD [b0237] or pepN [b0932] or pepB [b2523] or pepA [b4260] | -
Succinylarginine dihydrolase | 2 H+ + 2 H2O + N2-Succinyl-L-arginine → CO2 + 2 Ammonium + N2-Succinyl-L-ornithine | cytosol | 3.5.3.23 | astB [b1745] | -
Succinylglutamic semialdehyde dehydrogenase | H2O + NAD+ + N2-Succinyl-L-glutamate 5-semialdehyde → 2 H+ + NADH + N2-Succinyl-L-glutamate | cytosol | 1.2.1.71 | astD [b1746] | -
Succinylglutamate desuccinylase | H2O + N2-Succinyl-L-glutamate → L-Glutamate + Succinate | cytosol | 3.5.1.96 | astE [b1744] | -